Bacterial secretion system - Chlamydia muridarum Nigg3 clone G0.1.1
KEGG pathway cmm03070
Organism: Chlamydia muridarum Nigg3 clone G0.1.1 (Prokaryotes > Bacteria > Chlamydiota > Chlamydia)
Derived from the reference map by orthology, which does not show that the pathway is active here.
Only part of this genome's gene assignments is listed here.
Class: Environmental Information Processing > Membrane transport

Gram-negative bacteria secrete a wide range of proteins whose functions include biogenesis of organelles, such as pilli and flagella, nutrient acquisition, virulence, and efflux of drugs and other toxins. Six distinct secretion systems have been shown to mediate protein export through the inner and outer membranes of Gram-negative bacteria. These pathways are highly conserved throughout the Gram-negative bacterial species. In Gram-positive bacteria, secreted proteins are commonly translocated across the single membrane by the Sec pathway or the two-arginine (Tat) pathway.

Genes
* NC80_04340: general secretion pathway protein GspE [K02454; EC 7.4.2.8]
* secA (NC80_00380): preprotein translocase subunit SecA [K03070; EC 7.4.2.8]
* NC80_01465: signal recognition particle [K03106; EC 3.6.5.4]
* fliI (NC80_00200): ATP synthase [K03224; EC 7.4.2.8]
* ssaR (NC80_04295): type III secretion protein R [K03226]
